A KEGG organism pathway
Organism: Acinetobacter corruptisaponis (Prokaryotes > Bacteria > other Gammaproteobacteria > Acinetobacter)
Projected from a reference pathway through KEGG orthologs, so not all of it need apply to this organism.
Only part of this genome's gene assignments is listed here.

Reaction sequence 1 (genes listed for only part of it):
1) Palmitoyl-CoA => trans-Hexadec-2-enoyl-CoA. Reaction R01279.
2) trans-Hexadec-2-enoyl-CoA <=> (S)-3-Hydroxyhexadecanoyl-CoA. (S)-3-Hydroxyhexadecanoyl-CoA <=> trans-Hexadec-2-enoyl-CoA + H2O (R04738, EC 4.2.1.17). Catalysed by 3-hydroxyacyl-CoA dehydrogenase / enoyl-CoA hydratase / 3-hydroxybutyryl-CoA epimerase: QLH32_07595; 3-hydroxyacyl-CoA dehydrogenase / enoyl-CoA hydratase / 3-hydroxybutyryl-CoA epimerase / enoyl-CoA isomerase: fadB (QLH32_09295).
3) (S)-3-Hydroxyhexadecanoyl-CoA <=> 3-Oxopalmitoyl-CoA. (S)-3-Hydroxyhexadecanoyl-CoA + NAD+ <=> 3-Oxopalmitoyl-CoA + NADH + H+ (R04737, EC 1.1.1.35). Catalysed by 3-hydroxyacyl-CoA dehydrogenase / enoyl-CoA hydratase / 3-hydroxybutyryl-CoA epimerase: QLH32_07595; 3-hydroxyacyl-CoA dehydrogenase / enoyl-CoA hydratase / 3-hydroxybutyryl-CoA epimerase / enoyl-CoA isomerase: fadB.
4) 3-Oxopalmitoyl-CoA <=> Tetradecanoyl-CoA + Acetyl-CoA. Tetradecanoyl-CoA + Acetyl-CoA <=> CoA + 3-Oxopalmitoyl-CoA (R03991, EC 2.3.1.16). Catalysed by acetyl-CoA acyltransferase: fadA (QLH32_09300).
5) Tetradecanoyl-CoA => trans-Tetradec-2-enoyl-CoA. Reaction R03990.
6) trans-Tetradec-2-enoyl-CoA <=> (S)-3-Hydroxytetradecanoyl-CoA. (S)-3-Hydroxytetradecanoyl-CoA <=> trans-Tetradec-2-enoyl-CoA + H2O (R04740, EC 4.2.1.17). Catalysed by 3-hydroxyacyl-CoA dehydrogenase / enoyl-CoA hydratase / 3-hydroxybutyryl-CoA epimerase: QLH32_07595; 3-hydroxyacyl-CoA dehydrogenase / enoyl-CoA hydratase / 3-hydroxybutyryl-CoA epimerase / enoyl-CoA isomerase: fadB.
7) (S)-3-Hydroxytetradecanoyl-CoA <=> 3-Oxotetradecanoyl-CoA. (S)-3-Hydroxytetradecanoyl-CoA + NAD+ <=> 3-Oxotetradecanoyl-CoA + NADH (R04739, EC 1.1.1.35). Catalysed by 3-hydroxyacyl-CoA dehydrogenase / enoyl-CoA hydratase / 3-hydroxybutyryl-CoA epimerase: QLH32_07595; 3-hydroxyacyl-CoA dehydrogenase / enoyl-CoA hydratase / 3-hydroxybutyryl-CoA epimerase / enoyl-CoA isomerase: fadB.
8) 3-Oxotetradecanoyl-CoA <=> Lauroyl-CoA + Acetyl-CoA. Lauroyl-CoA + Acetyl-CoA <=> CoA + 3-Oxotetradecanoyl-CoA (R03858, EC 2.3.1.16). Catalysed by acetyl-CoA acyltransferase: fadA.
9) Lauroyl-CoA => 2-trans-Dodecenoyl-CoA. Reaction R03857.
10) 2-trans-Dodecenoyl-CoA <=> (S)-3-Hydroxydodecanoyl-CoA. (S)-3-Hydroxydodecanoyl-CoA <=> 2-trans-Dodecenoyl-CoA + H2O (R04170, EC 4.2.1.17). Catalysed by 3-hydroxyacyl-CoA dehydrogenase / enoyl-CoA hydratase / 3-hydroxybutyryl-CoA epimerase: QLH32_07595; 3-hydroxyacyl-CoA dehydrogenase / enoyl-CoA hydratase / 3-hydroxybutyryl-CoA epimerase / enoyl-CoA isomerase: fadB.
11) (S)-3-Hydroxydodecanoyl-CoA <=> 3-Oxododecanoyl-CoA. (S)-3-Hydroxydodecanoyl-CoA + NAD+ <=> 3-Oxododecanoyl-CoA + NADH + H+ (R04741, EC 1.1.1.35). Catalysed by 3-hydroxyacyl-CoA dehydrogenase / enoyl-CoA hydratase / 3-hydroxybutyryl-CoA epimerase: QLH32_07595; 3-hydroxyacyl-CoA dehydrogenase / enoyl-CoA hydratase / 3-hydroxybutyryl-CoA epimerase / enoyl-CoA isomerase: fadB.
12) 3-Oxododecanoyl-CoA <=> Decanoyl-CoA + Acetyl-CoA. Decanoyl-CoA + Acetyl-CoA <=> CoA + 3-Oxododecanoyl-CoA (R04742, EC 2.3.1.16). Catalysed by acetyl-CoA acyltransferase: fadA.
13) Decanoyl-CoA => trans-Dec-2-enoyl-CoA. Reaction R04754.
14) trans-Dec-2-enoyl-CoA <=> (S)-Hydroxydecanoyl-CoA. (S)-Hydroxydecanoyl-CoA <=> trans-Dec-2-enoyl-CoA + H2O (R04744, EC 4.2.1.17). Catalysed by 3-hydroxyacyl-CoA dehydrogenase / enoyl-CoA hydratase / 3-hydroxybutyryl-CoA epimerase: QLH32_07595; 3-hydroxyacyl-CoA dehydrogenase / enoyl-CoA hydratase / 3-hydroxybutyryl-CoA epimerase / enoyl-CoA isomerase: fadB.
15) (S)-Hydroxydecanoyl-CoA <=> 3-Oxodecanoyl-CoA. Reaction R04743.
16) 3-Oxodecanoyl-CoA <=> Octanoyl-CoA + Acetyl-CoA. Octanoyl-CoA + Acetyl-CoA <=> CoA + 3-Oxodecanoyl-CoA (R03778, EC 2.3.1.16). Catalysed by acetyl-CoA acyltransferase: fadA.
17) Octanoyl-CoA => trans-Oct-2-enoyl-CoA. Reaction R03777.
18) trans-Oct-2-enoyl-CoA <=> (S)-3-Hydroxyoctanoyl-CoA. (S)-3-Hydroxyoctanoyl-CoA <=> trans-Oct-2-enoyl-CoA + H2O (R04746, EC 4.2.1.17). Catalysed by 3-hydroxyacyl-CoA dehydrogenase / enoyl-CoA hydratase / 3-hydroxybutyryl-CoA epimerase: QLH32_07595; 3-hydroxyacyl-CoA dehydrogenase / enoyl-CoA hydratase / 3-hydroxybutyryl-CoA epimerase / enoyl-CoA isomerase: fadB.
19) (S)-3-Hydroxyoctanoyl-CoA <=> 3-Oxooctanoyl-CoA. (S)-3-Hydroxyoctanoyl-CoA + NAD+ <=> 3-Oxooctanoyl-CoA + NADH + H+ (R04745, EC 1.1.1.35). Catalysed by 3-hydroxyacyl-CoA dehydrogenase / enoyl-CoA hydratase / 3-hydroxybutyryl-CoA epimerase: QLH32_07595; 3-hydroxyacyl-CoA dehydrogenase / enoyl-CoA hydratase / 3-hydroxybutyryl-CoA epimerase / enoyl-CoA isomerase: fadB.
20) 3-Oxooctanoyl-CoA <=> Hexanoyl-CoA + Acetyl-CoA. Hexanoyl-CoA + Acetyl-CoA <=> CoA + 3-Oxooctanoyl-CoA (R04747, EC 2.3.1.16). Catalysed by acetyl-CoA acyltransferase: fadA.
21) Hexanoyl-CoA => trans-Hex-2-enoyl-CoA. Reaction R04751.
22) trans-Hex-2-enoyl-CoA <=> (S)-Hydroxyhexanoyl-CoA. (S)-Hydroxyhexanoyl-CoA <=> trans-Hex-2-enoyl-CoA + H2O (R04749, EC 4.2.1.17). Catalysed by 3-hydroxyacyl-CoA dehydrogenase / enoyl-CoA hydratase / 3-hydroxybutyryl-CoA epimerase: QLH32_07595; 3-hydroxyacyl-CoA dehydrogenase / enoyl-CoA hydratase / 3-hydroxybutyryl-CoA epimerase / enoyl-CoA isomerase: fadB.
23) (S)-Hydroxyhexanoyl-CoA <=> 3-Oxohexanoyl-CoA. (S)-Hydroxyhexanoyl-CoA + NAD+ <=> 3-Oxohexanoyl-CoA + NADH + H+ (R04748, EC 1.1.1.35). Catalysed by 3-hydroxyacyl-CoA dehydrogenase / enoyl-CoA hydratase / 3-hydroxybutyryl-CoA epimerase: QLH32_07595; 3-hydroxyacyl-CoA dehydrogenase / enoyl-CoA hydratase / 3-hydroxybutyryl-CoA epimerase / enoyl-CoA isomerase: fadB.
24) 3-Oxohexanoyl-CoA <=> Butanoyl-CoA + Acetyl-CoA. Acetyl-CoA + Butanoyl-CoA <=> CoA + 3-Oxohexanoyl-CoA (R01177, EC 2.3.1.16). Catalysed by acetyl-CoA acyltransferase: fadA.
25) Butanoyl-CoA <=> Crotonoyl-CoA. Reaction R01175.
26) Crotonoyl-CoA <=> (S)-3-Hydroxybutanoyl-CoA. (S)-3-Hydroxybutanoyl-CoA <=> Crotonoyl-CoA + H2O (R03026, EC 4.2.1.17). Catalysed by 3-hydroxyacyl-CoA dehydrogenase / enoyl-CoA hydratase / 3-hydroxybutyryl-CoA epimerase: QLH32_07595; 3-hydroxyacyl-CoA dehydrogenase / enoyl-CoA hydratase / 3-hydroxybutyryl-CoA epimerase / enoyl-CoA isomerase: fadB.
27) (S)-3-Hydroxybutanoyl-CoA <=> Acetoacetyl-CoA. (S)-3-Hydroxybutanoyl-CoA + NAD+ <=> Acetoacetyl-CoA + NADH + H+ (R01975, EC 1.1.1.35). Catalysed by 3-hydroxyacyl-CoA dehydrogenase / enoyl-CoA hydratase / 3-hydroxybutyryl-CoA epimerase: QLH32_07595; 3-hydroxyacyl-CoA dehydrogenase / enoyl-CoA hydratase / 3-hydroxybutyryl-CoA epimerase / enoyl-CoA isomerase: fadB.
28) Acetoacetyl-CoA <=> Acetyl-CoA. 2 Acetyl-CoA <=> CoA + Acetoacetyl-CoA (R00238, EC 2.3.1.16). Catalysed by acetyl-CoA acyltransferase: fadA.

Reaction sequence 2 (genes listed for only part of it):
1) Acetyl-[acyl-carrier protein] + Malonyl-[acyl-carrier protein] => Acetoacetyl-[acp]. Acetyl-[acyl-carrier protein] + Malonyl-[acyl-carrier protein] <=> Acetoacetyl-[acp] + CO2 + Acyl-carrier protein (R04355, EC 2.3.1.41). Catalysed by 3-oxoacyl-[acyl-carrier-protein] synthase I: QLH32_15385.
2) Acetoacetyl-[acp] => (3R)-3-Hydroxybutanoyl-[acyl-carrier protein]. Reaction R04533.
3) (3R)-3-Hydroxybutanoyl-[acyl-carrier protein] => But-2-enoyl-[acyl-carrier protein]. (3R)-3-Hydroxybutanoyl-[acyl-carrier protein] <=> But-2-enoyl-[acyl-carrier protein] + H2O (R04428, EC 4.2.1.59). Catalysed by 3-hydroxyacyl-[acyl-carrier-protein] dehydratase: fabZ (QLH32_01960).
4) But-2-enoyl-[acyl-carrier protein] => Butyryl-[acp]. Reaction R04429 or R04430.
5) Butyryl-[acp] + Malonyl-[acyl-carrier protein] => 3-Oxohexanoyl-[acp]. Butyryl-[acp] + Malonyl-[acyl-carrier protein] <=> 3-Oxohexanoyl-[acp] + CO2 + Acyl-carrier protein (R04952, EC 2.3.1.41). Catalysed by 3-oxoacyl-[acyl-carrier-protein] synthase I: QLH32_15385.
6) 3-Oxohexanoyl-[acp] => (3R)-3-Hydroxyhexanoyl-[acyl-carrier protein]. Reaction R04953.
7) (3R)-3-Hydroxyhexanoyl-[acyl-carrier protein] => trans-Hex-2-enoyl-[acp]. (3R)-3-Hydroxyhexanoyl-[acyl-carrier protein] <=> trans-Hex-2-enoyl-[acp] + H2O (R04954, EC 4.2.1.59). Catalysed by 3-hydroxyacyl-[acyl-carrier-protein] dehydratase: fabZ.
8) trans-Hex-2-enoyl-[acp] => Hexanoyl-[acp]. Reaction R04955 or R04956.
9) Hexanoyl-[acp] + Malonyl-[acyl-carrier protein] => 3-Oxooctanoyl-[acp]. Hexanoyl-[acp] + Malonyl-[acyl-carrier protein] <=> 3-Oxooctanoyl-[acp] + CO2 + Acyl-carrier protein (R04957, EC 2.3.1.41). Catalysed by 3-oxoacyl-[acyl-carrier-protein] synthase I: QLH32_15385.
10) 3-Oxooctanoyl-[acp] => (3R)-3-Hydroxyoctanoyl-[acyl-carrier protein]. Reaction R04536.
11) (3R)-3-Hydroxyoctanoyl-[acyl-carrier protein] => trans-Oct-2-enoyl-[acp]. (3R)-3-Hydroxyoctanoyl-[acyl-carrier protein] <=> trans-Oct-2-enoyl-[acp] + H2O (R04537, EC 4.2.1.59). Catalysed by 3-hydroxyacyl-[acyl-carrier-protein] dehydratase: fabZ.
12) trans-Oct-2-enoyl-[acp] => Octanoyl-[acp]. Reaction R04958 or R04959.
13) Octanoyl-[acp] + Malonyl-[acyl-carrier protein] => 3-Oxodecanoyl-[acp]. Octanoyl-[acp] + Malonyl-[acyl-carrier protein] <=> 3-Oxodecanoyl-[acp] + CO2 + Acyl-carrier protein (R04960, EC 2.3.1.41). Catalysed by 3-oxoacyl-[acyl-carrier-protein] synthase I: QLH32_15385.
14) 3-Oxodecanoyl-[acp] => (3R)-3-Hydroxydecanoyl-[acyl-carrier protein]. Reaction R04534.
15) (3R)-3-Hydroxydecanoyl-[acyl-carrier protein] => trans-Dec-2-enoyl-[acp]. (3R)-3-Hydroxydecanoyl-[acyl-carrier protein] <=> trans-Dec-2-enoyl-[acp] + H2O (R04535, EC 4.2.1.59). Catalysed by 3-hydroxyacyl-[acyl-carrier-protein] dehydratase: fabZ.
16) trans-Dec-2-enoyl-[acp] => Decanoyl-[acp]. Reaction R04961 or R04962.
17) Decanoyl-[acp] + Malonyl-[acyl-carrier protein] => 3-Oxododecanoyl-[acp]. Decanoyl-[acp] + Malonyl-[acyl-carrier protein] <=> 3-Oxododecanoyl-[acp] + CO2 + Acyl-carrier protein (R04963, EC 2.3.1.41). Catalysed by 3-oxoacyl-[acyl-carrier-protein] synthase I: QLH32_15385.
18) 3-Oxododecanoyl-[acp] => (3R)-3-Hydroxydodecanoyl-[acyl-carrier protein]. Reaction R04964.
19) (3R)-3-Hydroxydodecanoyl-[acyl-carrier protein] => trans-Dodec-2-enoyl-[acp]. (3R)-3-Hydroxydodecanoyl-[acyl-carrier protein] <=> trans-Dodec-2-enoyl-[acp] + H2O (R04965, EC 4.2.1.59). Catalysed by 3-hydroxyacyl-[acyl-carrier-protein] dehydratase: fabZ.
20) trans-Dodec-2-enoyl-[acp] => Dodecanoyl-[acyl-carrier protein]. Reaction R04724 or R04725.
21) Dodecanoyl-[acyl-carrier protein] + Malonyl-[acyl-carrier protein] => 3-Oxotetradecanoyl-[acp]. Dodecanoyl-[acyl-carrier protein] + Malonyl-[acyl-carrier protein] <=> 3-Oxotetradecanoyl-[acp] + CO2 + Acyl-carrier protein (R04726, EC 2.3.1.41). Catalysed by 3-oxoacyl-[acyl-carrier-protein] synthase I: QLH32_15385.
22) 3-Oxotetradecanoyl-[acp] => (3R)-3-Hydroxytetradecanoyl-[acyl-carrier protein]. Reaction R04566.
23) (3R)-3-Hydroxytetradecanoyl-[acyl-carrier protein] => trans-Tetradec-2-enoyl-[acp]. (3R)-3-Hydroxytetradecanoyl-[acyl-carrier protein] <=> trans-Tetradec-2-enoyl-[acp] + H2O (R04568, EC 4.2.1.59). Catalysed by 3-hydroxyacyl-[acyl-carrier-protein] dehydratase: fabZ.
24) trans-Tetradec-2-enoyl-[acp] => Tetradecanoyl-[acp]. Reaction R04966 or R04967.
25) Tetradecanoyl-[acp] + Malonyl-[acyl-carrier protein] => 3-Oxohexadecanoyl-[acp]. Tetradecanoyl-[acp] + Malonyl-[acyl-carrier protein] <=> 3-Oxohexadecanoyl-[acp] + CO2 + Acyl-carrier protein (R04968, EC 2.3.1.41). Catalysed by 3-oxoacyl-[acyl-carrier-protein] synthase I: QLH32_15385.
26) 3-Oxohexadecanoyl-[acp] => (3R)-3-Hydroxypalmitoyl-[acyl-carrier protein]. Reaction R04543.
27) (3R)-3-Hydroxypalmitoyl-[acyl-carrier protein] => trans-Hexadec-2-enoyl-[acp]. (3R)-3-Hydroxypalmitoyl-[acyl-carrier protein] <=> trans-Hexadec-2-enoyl-[acp] + H2O (R04544, EC 4.2.1.59). Catalysed by 3-hydroxyacyl-[acyl-carrier-protein] dehydratase: fabZ.
28) trans-Hexadec-2-enoyl-[acp] => Hexadecanoyl-[acp]. Reaction R04969 or R04970.

Further reactions:
* Acetyl-CoA => Malonyl-CoA. ATP + Acetyl-CoA + HCO3- <=> ADP + Orthophosphate + Malonyl-CoA (R00742, EC 6.4.1.2). Catalysed by acetyl-CoA carboxylase, biotin carboxylase subunit: accC (QLH32_02210); acetyl-CoA carboxylase carboxyl transferase subunit beta: accD (QLH32_07715); acetyl-CoA carboxylase biotin carboxyl carrier protein: accB (QLH32_02205).
* Malonyl-CoA => Malonyl-[acyl-carrier protein]. Malonyl-CoA + Acyl-carrier protein <=> CoA + Malonyl-[acyl-carrier protein] (R01626, EC 2.3.1.39). Catalysed by [acyl-carrier-protein] S-malonyltransferase: fabD (QLH32_15150).
* Hexadecanoyl-[acp] => 3-Oxostearoyl-[acp]. Hexadecanoyl-[acp] + Malonyl-[acyl-carrier protein] <=> 3-Oxostearoyl-[acp] + Acyl-carrier protein + CO2 (R07762, EC 2.3.1.41). Catalysed by 3-oxoacyl-[acyl-carrier-protein] synthase I: QLH32_15385.
* (3R)-3-Hydroxyoctadecanoyl-[acyl-carrier protein] => (2E)-Octadecenoyl-[acp]. (3R)-3-Hydroxyoctadecanoyl-[acyl-carrier protein] <=> (2E)-Octadecenoyl-[acp] + H2O (R07764, EC 2.3.1.-, 4.2.1.-). Catalysed by 3-hydroxyacyl-[acyl-carrier-protein] dehydratase: fabZ.
* Links Stearoyl-CoA and Oleoyl-CoA. Stearoyl-CoA + NADPH + H+ + Oxygen <=> Oleoyl-CoA + NADP+ + 2 H2O (R12048, EC 1.14.19.-). Catalysed by NADPH-dependent stearoyl-CoA 9-desaturase: QLH32_10575.

Name of this pathway: Fatty acid metabolism - Acinetobacter corruptisaponis
KEGG pathway acot01212
Class: Pathway map

Modules complete in this genome:
* Fatty acid biosynthesis, elongation (M00083)
* beta-Oxidation (M00087)
